One subsystem of 252583.6 (emmamglass/ProbioticsAndWomensHealth), a genome-scale metabolic model of Vibrio ezurae: 13 reactions and 17 genes.
The model file names no subsystems; reactions are grouped by the subsystem or pathway that their identifiers have in BiGG, VMH, KEGG or MetaCyc, so a group may be only a fragment of its pathway.
Identifiers like xac:XAC0170 are KEGG genes, often of other species, which seem to stand in for this genome's matching genes.

1. D-Allose-6-Phosphate Aldose-Ketose-Isomerase, EC 5.3.1.-
   D-Allose 6-phosphate <-> Allulose 6-phosphate  (cytosol)
   Genes: xac:XAC0170 or hor:Hore_17930

2. Protein-N(pai)-phosphohistidine:sugar N(pai)-phosphotransferase, EC 2.7.1.69
   D-Mannitol + Protein N-pros-phosphohistidine <-> 1-O-phosphonato-D-mannitol + Protein histidine  (cytosol)
   Genes: vbr:A6E01_11200 or dat:HRM2_08670 or lfb:C1X05_08155

3. Protein-N(pai)-phosphohistidine:sugar N(pai)-phosphotransferase, EC 2.7.1.69
   D-Fructose + Protein N-pros-phosphohistidine <-> D-fructose-1-phosphate + Protein histidine  (cytosol)
   Genes: proc:Ptc2401_00376 or vbr:A6E01_16870

4. D-Fructose 1-phosphate D-glyceraldehyde-3-phosphate-lyase, EC 4.1.2.13
   D-fructose-1-phosphate <-> D-Glyceraldehyde + Glycerone-phosphate  (cytosol)
   Genes: vbr:A6E01_11010

5. Fructose-1-Phosphate Kinase, EC 2.7.1.56
   ATP + D-fructose-1-phosphate <-> ADP + H+ + D-fructose-1,6-bisphosphate  (cytosol)
   Genes: vbr:A6E01_16865

6. Protein-N(pai)-phosphohistidine:sugar N(pai)-phosphotransferase, EC 2.7.1.69
   beta-D-Mannose + Protein N-pros-phosphohistidine <-> D-mannose-6-phosphate + Protein histidine  (cytosol)
   Genes: lzh:D1B17_12095

7. D-Mannose 6-phosphate 1,6-phosphomutase, EC 5.4.2.8
   D-Mannose1-phosphate <-> D-mannose-6-phosphate  (cytosol)
   Genes: vha:VIBHAR_00703

8. D-mannose-6-phosphate aldose-ketose-isomerase, EC 5.3.1.8
   D-mannose-6-phosphate <-> 6-O-phosphonato-beta-D-fructofuranose  (cytosol)
   Genes: vej:VEJY3_01165

9. D-Mannitol-1-Phosphate:Nad+ 5-Oxidoreductase, EC 1.1.1.140
   D-mannitol-1-phosphate + NAD <-> NADH + H+ + 6-O-phosphonato-beta-D-fructofuranose  (cytosol)
   Genes: vbr:A6E01_11205

10. Mannose-1-Phosphate Guanylyltransferase, EC 2.7.7.13
   D-Mannose1-phosphate + GTP -> PPi + GDP-mannose  (cytosol)
   Genes: vaf:D1115_14040

11. GDP-D-mannose 4,6-dehydratase, EC 4.2.1.47
   GDP-mannose -> GDP-4-dehydro-D-rhamnose + H2O  (cytosol)
   Genes: pds:CAY62_10010

12. GDP-L-fucose synthase, EC 1.1.1.271
   NADPH + H+ + GDP-4-dehydro-D-rhamnose <-> GDP-L-fucose + NADP  (cytosol)
   Genes: pds:CAY62_10005

13. D-Mannitol:NAD+ 2-oxidoreductase, EC 1.1.1.11, 1.1.1.124, 1.1.1.138
   NAD + D-Mannitol <-> D-Fructose + NADH + H+  (cytosol)
   Genes: psts:E05_23030

Subsystem: Fructose and mannose metabolism